2702.95 (emmamglass/bacterialvaginosis_interactions): One carbon pool by folate
Organism: Gardnerella vaginalis
14 reactions and 10 genes.
The model file names no subsystems; reactions are grouped by the subsystem or pathway that their identifiers have in BiGG, VMH, KEGG or MetaCyc, so a group may be only a fragment of its pathway.
Identifiers like stk:STP_1713 are KEGG genes, often of other species, which seem to stand in for this genome's matching genes.

1. 5-Formyltetrahydrofolate Cyclo-Ligase (rxn32228_c), EC 6.3.3.2
   5-Formyltetrahydrofolate + ATP => 5-10-Methenyltetrahydrofolate + ADP + Phosphate  (cytosol)
   Genes: stk:STP_1713 or lpil:LIP_0154

2. N2-Formyl-N1-(5-phospho-D-ribosyl)glycinamide formyltransferase (rxn35343_c), EC 2.1.2.2
   2 H+ + Tetrahydrofolate + N-Formyl-GAR <=> GAR + H2O + 5-10-Methenyltetrahydrofolate  (cytosol)
   Genes: bbf:BBB_1281

3. Methenyltetrahydrofolate Cyclohydrolase (rxn35246_c), EC 3.5.4.9
   H+ + 10-Formyltetrahydrofolate <=> H2O + 5-10-Methenyltetrahydrofolate  (cytosol)
   Genes: blj:BLD_0746

4. Methylenetetrahydrofolate Dehydrogenase (Nadp+) (rxn32777_c), EC 1.5.1.5
   NADPH + 5-10-Methenyltetrahydrofolate <=> NADP + 5-10-Methylenetetrahydrofolate  (cytosol)
   Genes: blj:BLD_0746

5. 5-Methyltetrahydrofolate:Nad+ Oxidoreductase (rxn35346_c), EC 1.5.1.20
   NADH + H+ + 5-10-Methylenetetrahydrofolate <=> NAD + 5-Methyltetrahydrofolate  (cytosol)
   Genes: btp:D805_1096

6. 5,10-methylenetetrahydrofolate reductase (FADH)-(NADP) (rxn31870_c), EC 1.5.1.20
   NADPH + H+ + 5-10-Methylenetetrahydrofolate <=> NADP + 5-Methyltetrahydrofolate  (cytosol)
   Genes: btp:D805_1096

7. Formate--Tetrahydrofolate Ligase (rxn31923_c), EC 6.3.4.3
   ATP + Formate + Tetrahydrofolate <=> 10-Formyltetrahydrofolate + ADP + Phosphate  (cytosol)
   Genes: pdo:PSDT_0129

8. 10-Formyltetrahydrofolate:L-methionyl-tRNA N-formyltransferase (rxn30128_c), EC 2.1.2.9
   L-Methionyl-tRNA + 10-Formyltetrahydrofolate <=> N-Formylmethionyl-tRNA + H+ + Tetrahydrofolate  (cytosol)
   Genes: thep:DYI95_004580 or tmr:Tmar_0918 or pdo:PSDT_1295

9. 5,6,7,8-Tetrahydrofolate:Nadp+ Oxidoreductase (rxn12649_c), EC 1.5.1.3
   Folate + 2 NADPH + 2 H+ <=> 2 NADP + Tetrahydrofolate  (cytosol)
   Genes: bbrj:B7017_1757

10. 5,6,7,8-tetrahydrofolate:NADP+ oxidoreductase (rxn30104_c), EC 1.5.1.3
   NADP + Tetrahydrofolate <=> NADPH + H+ + Dihydrofolate  (cytosol)
   Genes: bbrj:B7017_1757

11. Dihydrofolate:NAD+ oxidoreductase (rxn01601_c), EC 1.5.1.3
   NAD + Dihydrofolate <=> NADH + H+ + Folate  (cytosol)
   Genes: bbrj:B7017_1757

12. 5,6,7,8-Tetrahydrofolate:NAD+ oxidoreductase (rxn14120_c), EC 1.5.1.3
   2 NAD + Tetrahydrofolate <=> 2 NADH + 2 H+ + Folate  (cytosol)
   Genes: bbrj:B7017_1757

13. Dihydrofolate:NADP+ oxidoreductase (rxn01602_c), EC 1.5.1.3
   NADP + Dihydrofolate <=> NADPH + H+ + Folate  (cytosol)
   Genes: bbrj:B7017_1757

14. 5,6,7,8-Tetrahydrofolate:NAD+ oxidoreductase (rxn32434_c), EC 1.5.1.3
   NADH + H+ + Dihydrofolate <=> NAD + Tetrahydrofolate  (cytosol)
   Genes: bbrj:B7017_1757